Pathway: Pentose phosphate pathway - Streptomyces sp. S8
KEGG pathway strx00030
Organism: Streptomyces sp. S8 (Prokaryotes > Bacteria > Actinomycetota > Streptomyces)
Genes are placed on KEGG's reference pathway by orthology. The organism may not use every step.
Only part of this genome's gene assignments is listed here.
Class: Metabolism > Carbohydrate metabolism

The pentose phosphate pathway is a process of glucose turnover that produces NADPH as reducing equivalents and pentoses as essential parts of nucleotides. There are two different phases in the pathway. One is irreversible oxidative phase in which glucose-6P is converted to ribulose-5P by oxidative decarboxylation, and NADPH is generated. The other is reversible non-oxidative phase in which phosphorylated sugars are interconverted to generate xylulose-5P, ribulose-5P, and ribose-5P. Phosphoribosyl pyrophosphate (PRPP) formed from ribose-5P is an activated compound used in the biosynthesis of histidine and purine/pyrimidine nucleotides. This pathway map also shows the Entner-Doudoroff pathway where 6-P-gluconate is dehydrated and then cleaved into pyruvate and glyceraldehyde-3P.

## Reactions
- D-Glucono-1,5-lactone 6-phosphate => 6-Phospho-D-gluconate. D-Glucono-1,5-lactone 6-phosphate + H2O <=> 6-Phospho-D-gluconate (R02035, EC 3.1.1.31). Catalysed by 6-phosphogluconolactonase: A6E92_25435.
